Fig3A_workspace (cristalzucsd/Achromobacter_xylosoxidans): Nitrogen metabolism
Organism: Achromobacter
18 reactions and 16 genes.
The model file names no subsystems; reactions are grouped by the subsystem or pathway that their identifiers have in BiGG, VMH, KEGG or MetaCyc, so a group may be only a fragment of its pathway.

1. 4-(2-Aminoethyl)-1,2-benzenediol:oxygen oxidoreductase(deaminating)(flavin-containing), EC 1.4.3.21, 1.4.3.4, 1.4.9.2, 1.4.99.4
   Dopamine + H2O + O2 => 3,4-Dihydroxyphenylacetaldehyde + Hydrogen peroxide + Ammonium  (periplasm)

2. Agmatine deaminase, EC 3.5.3.12
   Agmatine + H2O => N-Carbamoylputrescine + Ammonium  (cytosol)

3. N-carbamoylputrescine amidohydrolase
   N-Carbamoylputrescine + 2 H2O + H+ => Bicarbonate + Ammonium + Putrescine  (cytosol)
   Genes: G_fig_222_273_peg_3413 or G_fig_222_273_peg_5139

4. Cyanate aminohydrolase, EC 4.2.1.104
   Cyanate + 3 H+ + Bicarbonate => 2 CO2 + Ammonium  (cytosol)
   Genes: G_fig_222_273_peg_4160

5. Urea carboxylase, EC 6.3.4.6
   ATP + Bicarbonate + Urea <=> ADP + Allophanate + H+ + Phosphate  (cytosol)
   Genes: G_fig_222_273_peg_5015 or G_fig_222_273_peg_516

6. Allophanate hydrolase, EC 3.5.1.54
   Allophanate + H2O + 3 H+ => 2 CO2 + 2 Ammonium  (cytosol)
   Genes: G_fig_222_273_peg_240 or G_fig_222_273_peg_5015 or G_fig_222_273_peg_517 or (G_fig_222_273_peg_240 and G_fig_222_273_peg_516) or (G_fig_222_273_peg_516 and G_fig_222_273_peg_517)

7. Allantoinase, EC 3.5.2.5
   Allantoin + H2O => Allantoate + H+  (cytosol)
   Genes: G_fig_222_273_peg_1495 or G_fig_222_273_peg_5440

8. R_ANDO1
   Anthranilate + 2 H+ + Nicotinamide adenine dinucleotide - reduced + O2 => Catechol + CO2 + Nicotinamide adenine dinucleotide + Ammonia  (cytosol)
   Genes: G_fig_222_273_peg_1030

9. R_ANDO2
   Anthranilate + 2 H+ + Nicotinamide adenine dinucleotide phosphate - reduced + O2 => Catechol + CO2 + Nicotinamide adenine dinucleotide phosphate + Ammonia  (cytosol)
   Genes: G_fig_222_273_peg_1030

10. Glutamate dehydrogenase (NAD), EC 1.4.1.2, 1.4.1.3, 1.4.1.4
   L-Glutamate + H2O + Nicotinamide adenine dinucleotide <=> 2-Oxoglutarate + 2 H+ + Nicotinamide adenine dinucleotide - reduced + Ammonia  (cytosol)
   Genes: G_fig_222_273_peg_2695 or G_fig_222_273_peg_5782

11. Carboxylic acid dissociation
   CO2 + H2O <=> Carbonic acid  (cytosol)
   Genes: G_fig_222_273_peg_2788

12. Nitric oxide dioxygenase, EC 1.14.12.17
   Nicotinamide adenine dinucleotide - reduced + 2 Nitric oxide + 2 O2 => H+ + Nicotinamide adenine dinucleotide + 2 Nitrate  (cytosol)
   Genes: G_fig_222_273_peg_2299 or G_fig_222_273_peg_4994

13. Nitrate reductase (NADH), EC 1.7.1.1, 1.7.1.2
   H+ + Nicotinamide adenine dinucleotide - reduced + Nitrate => H2O + Nicotinamide adenine dinucleotide + Nitrite  (cytosol)
   Genes: G_fig_222_273_peg_5169

14. Nitrate reductase (Cytochrome c) periplasmic
   2 Ferrocytochrome C [cytosol] + 4 H+ [cytosol] + Nitrate [cytosol] => 2 Ferricytochrome c [cytosol] + H2O [cytosol] + 2 H+ [periplasm] + Nitrite [cytosol]

15. Nitric oxide dioxygenase, EC 1.14.12.17
   Nicotinamide adenine dinucleotide phosphate - reduced + 2 Nitric oxide + 2 O2 => H+ + Nicotinamide adenine dinucleotide phosphate + 2 Nitrate  (cytosol)
   Genes: G_fig_222_273_peg_2299 or G_fig_222_273_peg_4994

16. Phenethylamine oxidase, EC 1.4.3.21, 1.4.3.22, 1.4.3.4, 1.4.3.6
   H2O + O2 + Phenethylamine => Hydrogen peroxide + Ammonium + Phenylacetaldehyde  (periplasm)

17. Tyramine:oxygen oxidoreductase(deaminating)(flavin-containing) (periplasm), EC 1.4.3.21, 1.4.3.22, 1.4.3.4, 1.4.9.2, 1.4.99.4
   H2O + O2 + Tyramine => 4-Hydroxyphenylacetaldehyde + Hydrogen peroxide + Ammonium  (periplasm)

18. Ureidoglycolate hydrolase, EC 3.5.1.116, 3.5.3.19
   H2O + 2 H+ + (-)-Ureidoglycolate => CO2 + Glyoxylate + 2 Ammonium  (cytosol)